Cardiolipin Biosynthesis CL(14:1(11Z)/16:0/16:1(11Z)/18:1(9Z)) (PW009985)

Organism: Saccharomyces cerevisiae S288C
Source: YMDB

Proteins
Probable 1-acyl-sn-glycerol-3-phosphate acyltransferase (SLC1, YDL052C, P33333); Glycerol-3-phosphate O-acyltransferase 1 (GPT1, YBL011W, P32784); Glycerol-3-phosphate O-acyltransferase 2 (GPT2, YKR067W, P36148); Lysophospholipid acyltransferase (ALE1, YOR175C, Q08548); CDP-diacylglycerol--glycerol-3-phosphate 3-phosphatidyltransferase (PGS1, YCL004W, P25578); Phosphatidate cytidylyltransferase (CDS1, YBR029C, P38221); Cardiolipin synthase (CRD1, YDL142C, Q07560); Lipase 5 (TGL5, YOR081C, Q12043); Lipase 4 (TGL4, YKR089C, P36165); Phosphatidylglycerophosphatase GEP4, mitochondrial (GEP4, YHR100C, P38812); Taz1p (N1NWI7); Cld1p (N1P9W4); Mitochondrial distribution and morphology protein 35 (MDM35, YKL053C-A, O60200); Mitochondrial distribution and morphology protein 10 (MDM10, YAL010C, P18409); Maintenance of mitochondrial morphology protein 1 (MMM1, YLL006W, P41800); Mitochondrial distribution and morphology protein 34 (MDM34, YGL219C, P53083); Phosphatidate cytidylyltransferase, mitochondrial (TAM41, YGR046W, P53230); Protein UPS1, mitochondrial (UPS1, YLR193C, Q05776); Lysophosphatidic acid:oleoyl-CoA acyltransferase 1 (LOA1, YPR139C, Q06508); Mitochondrial distribution and morphology protein 12 (MDM12, YOL009C, Q92328)

Metabolites
Coenzyme A; Glycerol 3-phosphate; Pyrophosphate; LPA(16:0/0:0); Cytidine triphosphate; Palmityl-CoA; Dihydroxyacetone phosphate; Cytidine monophosphate; NADPH; NADP; hexadec-2-enoyl-CoA; palmitoyl-CoA; hydron; water; phosphate; PA(16:0/16:1(9Z)); CL(14:1(11Z)/16:0/16:1(11Z)/18:1(9Z)); 1-MLCL(0:0/16:0/16:0/16:0); 2-MLCL(16:0/16:0/16:0/0:0); CDP-DG(14:1(11Z)/16:0); CDP-DG(16:1(11Z)/18:1(9Z)); PA(14:1(11Z)/16:0); PGP(14:1(11Z)/16:0); PG(14:1(11Z)/16:0); Glycerone phosphate

Reactions of these enzymes among the pathway's metabolites
1. PA(14:1(11Z)/16:0) + Hydrogen Ion + Cytidine triphosphate => Pyrophosphate + CDP-DG(14:1(11Z)/16:0); enzyme: Phosphatidate cytidylyltransferase (CDS1), Phosphatidate cytidylyltransferase, mitochondrial (TAM41)
2. CDP-DG(14:1(11Z)/16:0) + Glycerol 3-phosphate => PGP(14:1(11Z)/16:0) + Hydrogen Ion + Cytidine monophosphate; enzyme: CDP-diacylglycerol--glycerol-3-phosphate 3-phosphatidyltransferase (PGS1)
3. PGP(14:1(11Z)/16:0) + Water => Phosphate + PG(14:1(11Z)/16:0); enzyme: Phosphatidylglycerophosphatase GEP4, mitochondrial (GEP4)
4. PG(14:1(11Z)/16:0) + CDP-DG(16:1(11Z)/18:1(9Z)) => Cytidine monophosphate + Hydrogen Ion + CL(14:1(11Z)/16:0/16:1(11Z)/18:1(9Z)); enzyme: Cardiolipin synthase (CRD1)
5. CL(14:1(11Z)/16:0/16:1(11Z)/18:1(9Z)) => 1-MLCL(0:0/16:0/16:0/16:0); enzyme: Cld1p (N1P9W4)
6. 2-MLCL(16:0/16:0/16:0/0:0) => CL(14:1(11Z)/16:0/16:1(11Z)/18:1(9Z)); enzyme: Taz1p (N1NWI7)